One subsystem of AGORA2 Actinobacillus pleuropneumoniae S8, a genome-scale metabolic model of Actinobacillus pleuropneumoniae S8, version 2.01: 14 reactions and 15 genes.

1. ATP phosphoribosyltransferase, EC 2.4.2.17
   ATP + 5-Phospho-alpha-D-ribose 1-diphosphate -> Diphosphate + 1-(5-Phosphoribosyl)-ATP  (cytosol)
   Genes: 1224142.3.383_1.peg

2. phosphoribosyl-ATP pyrophosphatase, EC 3.6.1.31
   H2O + 1-(5-Phosphoribosyl)-ATP -> H+ + Diphosphate + 1-(5-Phosphoribosyl)-AMP  (cytosol)
   Genes: 1224142.3.392_5_4.peg

3. phosphoribosyl-AMP cyclohydrolase, EC 3.5.4.19
   H2O + 1-(5-Phosphoribosyl)-AMP -> 1-(5-Phosphoribosyl)-5-[(5-phosphoribosylamino)methylideneamino]imidazole-4-carboxamide  (cytosol)
   Genes: 1224142.3.392_5_4.peg

4. 1-(5-phosphoribosyl)-5-[(5-phosphoribosylamino)methylideneamino)imidazole-4-carboxamide isomerase, EC 5.3.1.16
   1-(5-Phosphoribosyl)-5-[(5-phosphoribosylamino)methylideneamino]imidazole-4-carboxamide <-> 5-[(5-phospho-1-deoxyribulos-1-ylamino)methylideneamino]-1-(5-phosphoribosyl)imidazole-4-carboxamide  (cytosol)
   Genes: 1224142.3.390_6.peg

5. Imidazole-glycerol-3-phosphate synthase, EC 2.4.2.-
   L-glutamine + 5-[(5-phospho-1-deoxyribulos-1-ylamino)methylideneamino]-1-(5-phosphoribosyl)imidazole-4-carboxamide -> 5-Amino-1-(5-Phospho-D-ribosyl)imidazole-4-carboxamide + D-erythro-1-(Imidazol-4-yl)glycerol 3-phosphate + L-glutamate + H+  (cytosol)
   Genes: 1224142.3.389_7.peg

6. imidazoleglycerol-phosphate dehydratase, EC 4.2.1.19
   D-erythro-1-(Imidazol-4-yl)glycerol 3-phosphate -> H2O + 3-(Imidazol-4-yl)-2-oxopropyl phosphate  (cytosol)
   Genes: 1224142.3.387_11_8.peg

7. Histidinol-phosphate aminotransferase (EC 2.6.1.9)
   2-Oxoglutarate + L-Histidinol phosphate <-> L-glutamate + 3-(Imidazol-4-yl)-2-oxopropyl phosphate  (cytosol)
   Genes: 1224142.3.237_9.peg or 1224142.3.385_9.peg

8. formimidoylglutamase, EC 3.5.3.8
   N-Formimidoyl-L-glutamate + H2O + H+ -> Formamide + L-glutamate  (cytosol)
   Genes: B838_RS0111040

9. histidinol-phosphatase, EC 3.1.3.15
   H2O + L-Histidinol phosphate -> L-Histidinol + phosphate  (cytosol)
   Genes: 1224142.3.387_11_8.peg

10. histidinol dehydrogenase, EC 1.1.1.23
   H2O + L-Histidinol + 2 NAD+ -> 3 H+ + L-histidine + 2 NADH  (cytosol)
   Genes: 1224142.3.384_15.peg

11. Histidine Decarboxylase, EC 4.1.1.22, 4.1.1.28
   H+ + L-histidine -> CO2 + Histamine  (cytosol)
   Genes: B838_RS0105560 or WP_005619892.1

12. L-histidinol:NAD+ oxidoreductase
   L-Histidinol + NAD+ <-> H+ + L-Histidinal + NADH  (cytosol)
   Genes: (B838_RS0101990 or WP_005618455.1) or (WP_005618455.1 or B838_RS0101990)

13. L-histidinal:NAD+ oxidoreductase
   H2O + L-Histidinal + NAD+ -> 2 H+ + L-histidine + NADH  (cytosol)
   Genes: (B838_RS0101990 or WP_005618455.1) or (WP_005618455.1 or B838_RS0101990)

14. Imidazole Acetaldeyde Dehydrogenase, EC 1.2.1.3
   H2O + imidazole-4-acetaldehyde + NAD+ -> 2 H+ + imidazol-4-ylacetate + NADH  (cytosol)
   Genes: WP_005606122.1 or B838_RS0101945

Subsystem: Histidine metabolism